# Cardiolipin Biosynthesis CL(20:3(11Z,14Z,17Z)/20:5(5Z,8Z,11Z,14Z,17Z)/14:0/14:0) (SMP0337597)

Organism: Mus musculus
Category: Metabolite Pathway / Metabolic

## Description
Cardiolipin (CL) is an important component of the inner mitochondrial membrane where it constitutes about 20% of the total lipid composition. It is essential for the optimal function of numerous enzymes that are involved in mitochondrial energy metabolism (Wikipedia). Cardiolipin biosynthesis occurs mainly in the mitochondria, but there also exists an alternative synthesis route for CDP-diacylglycerol that takes place in the endoplasmic reticulum. This second route may supplement this pathway. All membrane-localized enzymes are coloured dark green in the image. First, dihydroxyacetone phosphate (or glycerone phosphate) from glycolysis is used by the cytosolic enzyme glycerol-3-phosphate dehydrogenase [NAD(+)] to synthesize sn-glycerol 3-phosphate. Second, the mitochondrial outer membrane enzyme glycerol-3-phosphate acyltransferase esterifies an acyl-group to the sn-1 position of sn-glycerol 3-phosphate to form 1-acyl-sn-glycerol 3-phosphate (lysophosphatidic acid or LPA). Third, the enzyme 1-acyl-sn-glycerol-3-phosphate acyltransferase converts LPA into phosphatidic acid (PA or 1,2-diacyl-sn-glycerol 3-phosphate) by esterifying an acyl-group to the sn-2 position of the glycerol backbone. PA is then transferred to the inner mitochondrial membrane to continue cardiolipin synthesis. Fourth, magnesium-dependent phosphatidate cytidylyltransferase catalyzes the conversion of PA into CDP-diacylglycerol. Fifth, CDP-diacylglycerol--glycerol-3-phosphate 3-phosphatidyltransferase synthesizes phosphatidylglycerophosphate (PGP). Sixth, phosphatidylglycerophosphatase and protein-tyrosine phosphatase dephosphorylates PGP to form phosphatidylglycerol (PG). Last, cardiolipin synthase catalyzes the synthesis of cardiolipin by transferring a phosphatidyl group from a second CDP-diacylglycerol to PG. It requires a divalent metal cation cofactor.

## References
PMID 3027100, PMID 3755721, PMID 3015943, PMID 1721057, PMID 16682971, PMID 16141072